Butanoate metabolism in Klebsiella pneumoniae (metagenomic species pangenome msp_0030)
Subsystem of Gut microbiome atlas model msp_0030, a genome-scale metabolic model of Klebsiella pneumoniae (metagenomic species pangenome msp_0030). It holds 8 reactions.
The model file names no subsystems; reactions are grouped by the subsystem or pathway that their identifiers have in BiGG, VMH, KEGG or MetaCyc, so a group may be only a fragment of its pathway.

reaction | equation | compartment | EC | gene rule | PMID
rxn00869: butyraldehyde:NAD+ oxidoreductase (CoA-acetylating) | NAD + CoA + Butanal -> NADH + H+ + Butyryl-CoA | cytosol | 1.2.1.10, 1.2.1.57 | - | -
rxn01201: 4-Hydroxybutanoate:NAD+ oxidoreductase | NADH + H+ + 4-Oxobutanoate -> NAD + 4-Hydroxybutanoate | cytosol | 1.1.1.61 | - | -
rxn03641: acetyl-CoA: 4-hydroxybutanoate CoA transferase | Acetyl-CoA + 4-Hydroxybutanoate <-> Acetate + 4-Hydroxybutyryl-CoA | cytosol | 2.8.3.- | - | -
rxn03642: 4-hydroxybutyryl-CoA dehydratase | 4-Hydroxybutyryl-CoA <-> H2O + 3-Butenoyl-CoA | cytosol | 4.2.1.120 | - | -
rxn02171: Vinylacetyl-CoA delta3-delta2-isomerase | 3-Butenoyl-CoA <-> Crotonyl-CoA | cytosol | 5.3.3.3 | - | -
rxn02112: (R,R)-Butane-2,3-diol:NAD+ oxidoreductase | NAD + BDOH <-> NADH + H+ + ACTN | cytosol | 1.1.1.4 | - | -
rxn01686: (S,S)-Butane-2,3-diol:NAD+ oxidoreductase | NADH + H+ + ACTN -> NAD + (S,S)-2,3-Butanediol | cytosol | 1.1.1.76 | - | -
rxn03468: 3-Butyn-1-al:NAD+ oxidoreductase | H2O + NAD + 3-Butyn-1-al -> NADH + 2 H+ + 3-Butynoate | cytosol | 1.2.1.3 | - | -